AGORA2 Streptococcus pneumoniae GA13856, a genome-scale metabolic model of Streptococcus pneumoniae GA13856: subsystems with one or two reactions

Benzoate degradation
- 2-Hydroxymuconate ⇌ 4-Oxalocrotonate in the cytosol. 4-oxalocrotonate tautomerase (EC 5.3.2.6), encoded by SPAR34_RS07675.

Butanoate metabolism
- (S)-2-Acetolactate + H+ → (R)-Acetoin + CO2 in the cytosol. acetolactate decarboxylase (EC 4.1.1.5), encoded by SPAR34_RS09235.
- (R)-Acetoin + CoA + NAD+ ⇌ Acetaldehyde + Acetyl-CoA + H+ + NADH in the cytosol. acetoin dehydrogenase complex (EC 2.3.1.190), encoded by SPAR34_RS08255 and SPAR34_RS08250 and SPAR34_RS08260 and SPAR34_RS08245.

Fatty acid oxidation
- acyl carrier protein + Acetyl-CoA ⇌ Acetyl-ACP + CoA in the cytosol. Acetyl Coenzyme A Acp Transacylase (EC 2.3.1.38), encoded by SPAR34_RS05000 and SPAR34_RS04975.
- acyl carrier protein + Malonyl-CoA ⇌ CoA + Malonyl-[acyl-carrier protein] in the cytosol. Malonyl Coenzyme A-Acp Transacylase (EC 2.3.1.85), encoded by SPAR34_RS04990.

Ascorbate and aldarate metabolism
- L-ascorbate-6-phosphate + H2O → 3-keto-L-gulonate-6-phosphate + H+ in the cytosol. L-ascorbate 6-phosphate lactonase (EC 3.1.1.-), encoded by SPAR34_RS12270.

Biotin metabolism
- Holocarboxylase (biotin covalent bound to Lys residue of apoC) + ATP + Bicarbonate → ADP + Carboxybiotin-carboxyl-carrier protein + H+ + phosphate in the cytosol. biotin-carboxyl-carrier-protein:carbon-dioxide ligase (ADP-forming), encoded by SPAR34_RS11505 and SPAR34_RS05005 and unknown gene and SPAR34_RS05015.

Citric acid cycle
- Fumarate + Menaquinol 8 → Menaquinone 8 + Succinate in the cytosol. fumarate reductase (EC 1.3.99.1), no gene assigned.
- 2-Demethylmenaquinol 8 + Fumarate → 2-Demethylmenaquinone 8 + Succinate in the cytosol. fumarate reductase (EC 1.3.99.1), no gene assigned.

Lipopolysaccharide biosynthesis
- phosphate + Sucrose ⇌ D-Fructose + D-Glucose 1-phosphate in the cytosol. Glucosyltransferase IV, reversible (EC 2.4.1.-), encoded by SPAR34_RS11470.

tRNA Charging
- L-Glutamyl-tRNA(Glu) + H+ + NADPH → L-Glutamate 1-semialdehyde + NADP+ + tRNA (Glu) in the cytosol. glutamyl-tRNA reductase (EC 1.2.1.70), no gene assigned.
- ATP + L-glutamate + tRNA (Glu) → AMP + L-Glutamyl-tRNA(Glu) + Diphosphate in the cytosol. Glutamyl-tRNA synthetase (EC 6.1.1.17), encoded by SPAR34_RS12575.

Miscellaneous
- CO2 + H2O ⇌ H+ + Bicarbonate in the cytosol. Carboxylic Acid Dissociation (EC 4.2.1.1), encoded by SPAR34_RS03265.

Biosynthesis of siderophore group nonribosomal peptides
- H2O + Isochorismate → 2,3-Dihydro-2,3-dihydroxybenzoate + Pyruvate in the cytosol. isochorismatase (EC 3.3.2.1), encoded by SPAR34_RS10820.

Glyoxylate and dicarboxylate metabolism
- 2-phosphonatoglycolate(3-) + H2O → glycolate + phosphate in the cytosol. Phosphoglycolate Phosphatase (EC 3.1.3.18), encoded by SPAR34_RS03625.

Oxidative phosphorylation
- H2O + Diphosphate → H+ + 2 phosphate in the cytosol. Inorganic Diphosphatase (EC 3.6.1.1), encoded by SPAR34_RS09875.

Lipoate metabolism
- ATP + Lipoate ⇌ lipoyl-AMP(1-) + Diphosphate in the cytosol. RE1944 (EC 2.3.1.65), encoded by SPAR34_RS08240.

ROS detoxification
- 2 H+ + 2 superoxide → Hydrogen peroxide + O2 in the cytosol. Superoxide Dismutase (EC 1.15.1.1), encoded by SPAR34_RS06450.
- Hydrogen peroxide + Reduced thioredoxin → 2 H2O + Oxidized thioredoxin in the cytosol. hydrogen peroxide reductase (thioredoxin) (EC 1.11.1.7), encoded by SPAR34_RS10880.

Others
- H2O + Peptide-L-methionine + Oxidized thioredoxin ⇌ Peptide-L-methionine (R)-S-oxide + Reduced thioredoxin in the cytosol. Peptide-methionine thioredoxin-disulfide S-oxidoreductase, encoded by SPAR34_RS06010 or SPAR34_RS09075.

Sulfur metabolism
- H+ + NADPH + Oxidized thioredoxin ⇌ NADP+ + Reduced thioredoxin in the cytosol. Thioredoxin reductase (EC 1.8.1.9), encoded by SPAR34_RS10015 or SPAR34_RS09530.

Methane metabolism
- formaldehyde + D-xylulose 5-phosphate(2-) ⇌ glycerone + Glyceraldehyde 3-phosphate in the cytosol. D-Xylulose-5-phosphate:formaldehyde glycolaldehydetransferase, no gene assigned.

Unassigned
- ATP + D-glycerate → 3-Phospho-D-glycerate + ADP + H+ in the cytosol. ATP:(R)-Glycerate 3-Phosphotransferase Ec:2.7.1.31, encoded by SPAR34_RS05590 or SPAR34_RS08175.